One subsystem of Path2Models BMID000000141135, a genome-scale metabolic model of Sulcia muelleri (strain GWSS): 7 reactions and 3 genes.
The model assigns no subsystems; reactions are grouped by the KEGG pathway of their KEGG reaction, so a group may be only a fragment of its pathway. Arrows are two-way because the pipeline did not curate directions.

reaction | equation | compartment | EC | gene rule | PMID
R06859 | H(+) + Phylloquinone + S-adenosyl-L-homocysteine ⇌ S-adenosyl-L-methionine + demethylphylloquinone | intracellular | 2.1.1.163 | SMGWSS_216 | -
R06858 | 1,4-dihydroxy-2-naphthoate + Phytyl diphosphate ⇌ diphosphate(3-) + CO(2) + demethylphylloquinone | intracellular | 2.5.1.- | SMGWSS_138 | -
all-trans-polyprenyl diphosphate:1,4-dihydroxy-2-naphthoate polyprenyltransferase | 1,4-dihydroxy-2-naphthoate + all-trans-Octaprenyl diphosphate ⇌ diphosphate(3-) + CO(2) + 2-Demethylmenaquinone | intracellular | 2.5.1.74 | SMGWSS_138 | -
S-adenosyl-L-methione:demethylmenaquinone methyltransferase | H(+) + S-adenosyl-L-homocysteine + Menaquinone ⇌ S-adenosyl-L-methionine + 2-Demethylmenaquinone | intracellular | 2.1.1.163 | SMGWSS_216 | -
R08774 | S-adenosyl-L-homocysteine + 2-Polyprenyl-3-methyl-6-methoxy-1,4-benzoquinone ⇌ S-adenosyl-L-methionine + 2-Polyprenyl-6-methoxy-1,4-benzoquinone | intracellular | 2.1.1.201 | SMGWSS_216 | -
methyltransferase | H(+) + S-adenosyl-L-homocysteine + 2-Octaprenyl-3-methyl-6-methoxy-1,4-benzoquinone ⇌ S-adenosyl-L-methionine + 6-methoxy-2-octaprenyl-1,4-benzoquinone | intracellular | 2.1.1.163, 2.1.1.201 | SMGWSS_216 | -
L-tyrosine:2-oxoglutarate aminotransferase | 2-oxoglutarate + L-tyrosine zwitterion ⇌ 3-(4-hydroxyphenyl)pyruvate + L-glutamate | intracellular | 2.6.1.1, 2.6.1.5, 2.6.1.57, 2.6.1.9 | SMGWSS_210 | -

Genes: SMGWSS_216, SMGWSS_138, SMGWSS_210

Subsystem: Ubiquinone and other terpenoid-quinone biosynthesis